# Biosynthesis of secondary metabolites - Lactobacillus apis
KEGG pathway lapi01110
Organism: Lactobacillus apis (Prokaryotes > Bacteria > Bacilli > Lactobacillus)
Genes are placed on KEGG's reference pathway by orthology. The organism may not use every step.
Only part of this genome's gene assignments is listed here.
Class: Pathway map

[C10-C20 isoprenoid biosynthesis, bacteria (module M00364, complete in this genome)]
(1) Dimethylallyl diphosphate + Isopentenyl diphosphate <=> Geranyl diphosphate. Dimethylallyl diphosphate + Isopentenyl diphosphate <=> Diphosphate + Geranyl diphosphate (R01658, EC 2.5.1.1). Catalysed by geranylgeranyl diphosphate synthase, type II: DKL56_04805.
(2) Geranyl diphosphate + Isopentenyl diphosphate <=> trans,trans-Farnesyl diphosphate. Geranyl diphosphate + Isopentenyl diphosphate <=> Diphosphate + trans,trans-Farnesyl diphosphate (R02003, EC 2.5.1.10). Catalysed by geranylgeranyl diphosphate synthase, type II: DKL56_04805.
(3) trans,trans-Farnesyl diphosphate + Isopentenyl diphosphate <=> Geranylgeranyl diphosphate. trans,trans-Farnesyl diphosphate + Isopentenyl diphosphate <=> Diphosphate + Geranylgeranyl diphosphate (R02061, EC 2.5.1.29). Catalysed by geranylgeranyl diphosphate synthase, type II: DKL56_04805.

[Lysine biosynthesis, DAP aminotransferase pathway, aspartate => lysine (module M00527, partly present)]
(1) L-Aspartate <=> 4-Phospho-L-aspartate. ATP + L-Aspartate <=> ADP + 4-Phospho-L-aspartate (R00480, EC 2.7.2.4). Catalysed by aspartate kinase: DKL56_07520.
(2) 4-Phospho-L-aspartate <=> L-Aspartate 4-semialdehyde. L-Aspartate 4-semialdehyde + Orthophosphate + NADP+ <=> 4-Phospho-L-aspartate + NADPH + H+ (R02291, EC 1.2.1.11). Catalysed by aspartate-semialdehyde dehydrogenase: DKL56_07485.
(3) L-Aspartate 4-semialdehyde <=> (2S,4S)-4-Hydroxy-2,3,4,5-tetrahydrodipicolinate. L-Aspartate 4-semialdehyde + Pyruvate <=> (2S,4S)-4-Hydroxy-2,3,4,5-tetrahydrodipicolinate + H2O (R10147, EC 4.3.3.7). Catalysed by 4-hydroxy-tetrahydrodipicolinate synthase: DKL56_07500.
(4) (2S,4S)-4-Hydroxy-2,3,4,5-tetrahydrodipicolinate <=> 2,3,4,5-Tetrahydrodipicolinate. 2,3,4,5-Tetrahydrodipicolinate + NAD+ + H2O <=> (2S,4S)-4-Hydroxy-2,3,4,5-tetrahydrodipicolinate + NADH + H+ (R04198, EC 1.17.1.8). Catalysed by 4-hydroxy-tetrahydrodipicolinate reductase: DKL56_07495. Alternatively: 2,3,4,5-Tetrahydrodipicolinate + NADP+ + H2O <=> (2S,4S)-4-Hydroxy-2,3,4,5-tetrahydrodipicolinate + NADPH + H+ (R04199, EC 1.17.1.8). Catalysed by 4-hydroxy-tetrahydrodipicolinate reductase: DKL56_07495.
(5) 2,3,4,5-Tetrahydrodipicolinate <=> LL-2,6-Diaminoheptanedioate. Reaction R07613.
(6) LL-2,6-Diaminoheptanedioate <=> meso-2,6-Diaminoheptanedioate (R02735, EC 5.1.1.7). Catalysed by diaminopimelate epimerase: DKL56_07525.
(7) meso-2,6-Diaminoheptanedioate <=> L-Lysine. meso-2,6-Diaminoheptanedioate <=> L-Lysine + CO2 (R00451, EC 4.1.1.20). Catalysed by diaminopimelate decarboxylase: lysA (DKL56_07515).

[C5 isoprenoid biosynthesis, mevalonate pathway (module M00095, partly present)]
(1) Acetyl-CoA <=> Acetoacetyl-CoA. 2 Acetyl-CoA <=> CoA + Acetoacetyl-CoA (R00238, EC 2.3.1.9). Catalysed by acetyl-CoA C-acetyltransferase: DKL56_02385.
(2) Acetoacetyl-CoA + Acetyl-CoA <=> (S)-3-Hydroxy-3-methylglutaryl-CoA. (S)-3-Hydroxy-3-methylglutaryl-CoA + CoA <=> Acetyl-CoA + H2O + Acetoacetyl-CoA (R01978, EC 2.3.3.10). Catalysed by hydroxymethylglutaryl-CoA synthase: DKL56_02395.
(3) (S)-3-Hydroxy-3-methylglutaryl-CoA <=> (R)-Mevalonate. Reaction R02082.
(4) (R)-Mevalonate <=> (R)-5-Phosphomevalonate. ATP + (R)-Mevalonate <=> ADP + (R)-5-Phosphomevalonate (R02245, EC 2.7.1.36). Catalysed by mevalonate kinase: mvk (DKL56_04010).
(5) (R)-5-Phosphomevalonate <=> (R)-5-Diphosphomevalonate. ATP + (R)-5-Phosphomevalonate <=> ADP + (R)-5-Diphosphomevalonate (R03245, EC 2.7.4.2). Catalysed by phosphomevalonate kinase: DKL56_04020.
(6) (R)-5-Diphosphomevalonate <=> Isopentenyl diphosphate. ATP + (R)-5-Diphosphomevalonate <=> ADP + Orthophosphate + Isopentenyl diphosphate + CO2 (R01121, EC 4.1.1.33). Catalysed by diphosphomevalonate decarboxylase: mvaD (DKL56_04015).
(7) Isopentenyl diphosphate <=> Dimethylallyl diphosphate (R01123, EC 5.3.3.2). Catalysed by isopentenyl-diphosphate Delta-isomerase: DKL56_04025.

[Further reactions]
  (S)-3-Hydroxy-3-methylglutaryl-CoA <=> (R)-Mevalonate. (R)-Mevalonate + CoA + 2 NAD+ <=> (S)-3-Hydroxy-3-methylglutaryl-CoA + 2 NADH + 2 H+ (R02081, EC 1.1.1.88). Catalysed by hydroxymethylglutaryl-CoA reductase: DKL56_02390.
  3-Methyl-2-oxobutanoic acid <=> L-Valine. L-Valine + 2-Oxoglutarate <=> 3-Methyl-2-oxobutanoic acid + L-Glutamate (R01214, EC 2.6.1.42). Catalysed by branched-chain amino acid aminotransferase: DKL56_07645.
  (S)-3-Methyl-2-oxopentanoic acid <=> L-Isoleucine. L-Isoleucine + 2-Oxoglutarate <=> (S)-3-Methyl-2-oxopentanoic acid + L-Glutamate (R02199, EC 2.6.1.42). Catalysed by branched-chain amino acid aminotransferase: DKL56_07645.
  Hydroxypyruvate <=> D-Glycerate. D-Glycerate + NAD+ <=> Hydroxypyruvate + NADH + H+ (R01388, EC 1.1.1.29). Catalysed by glycerate dehydrogenase: DKL56_01330.
  Riboflavin <=> FMN. ATP + Riboflavin <=> ADP + FMN (R00549, EC 2.7.1.26). Catalysed by riboflavin kinase / FMN adenylyltransferase: ribF (DKL56_04460).
  FMN <=> FAD. ATP + FMN <=> Diphosphate + FAD (R00161, EC 2.7.7.2). Catalysed by riboflavin kinase / FMN adenylyltransferase: ribF.
  D-Fructose 6-phosphate <=> D-Mannose 6-phosphate. D-Mannose 6-phosphate <=> D-Fructose 6-phosphate (R00772, EC 5.3.1.8). Catalysed by mannose-6-phosphate isomerase: manA (DKL56_03020).
  D-Glyceraldehyde 3-phosphate + Pyruvate <=> 1-Deoxy-D-xylulose 5-phosphate. Pyruvate + D-Glyceraldehyde 3-phosphate <=> 1-Deoxy-D-xylulose 5-phosphate + CO2 (R05636, EC 2.2.1.7). Catalysed by 1-deoxy-D-xylulose-5-phosphate synthase: DKL56_00265.
  Anthraniloyl-CoA <=> 2-Methylquinolin-4-ol. Anthraniloyl-CoA + 2 Malonyl-CoA <=> 2-Methylquinolin-4-ol + 3 CO2 + 3 CoA (R12049, EC 2.3.1.-). Catalysed by acyl carrier protein: acpP (DKL56_04705).
  L-Methionine <=> S-Adenosyl-L-methionine. Orthophosphate + Diphosphate + S-Adenosyl-L-methionine <=> ATP + L-Methionine + H2O (R00177, EC 2.5.1.6). Catalysed by S-adenosylmethionine synthetase: DKL56_05370.
  Ammonia <=> L-Glutamine. ATP + L-Glutamate + Ammonia <=> ADP + Orthophosphate + L-Glutamine (R00253, EC 6.3.1.2). Catalysed by glutamine synthetase: glnA (DKL56_04950).
  L-Glutamine <=> Carbamoyl phosphate. 2 ATP + L-Glutamine + HCO3- + H2O <=> 2 ADP + Orthophosphate + L-Glutamate + Carbamoyl phosphate (R00575, EC 6.3.5.5). Catalysed by carbamoyl-phosphate synthase large subunit: DKL56_03910, DKL56_04905; carbamoyl-phosphate synthase small subunit: DKL56_03915, DKL56_04910.
  trans,trans-Farnesyl diphosphate <=> di-trans,poly-cis-Undecaprenyl diphosphate. trans,trans-Farnesyl diphosphate + 8 Isopentenyl diphosphate <=> di-trans,poly-cis-Undecaprenyl diphosphate + 8 Diphosphate (R06447, EC 2.5.1.31). Catalysed by undecaprenyl diphosphate synthase: DKL56_04520.
  Malonyl-CoA <=> Dodecanoyl-[acyl-carrier protein]. Malonyl-CoA + Acetyl-CoA <=> Dodecanoyl-[acyl-carrier protein] (R11671). Catalysed by 3-oxoacyl-[acyl-carrier protein] reductase: DKL56_02545.
  Pyruvate <=> Phosphoenolpyruvate. ATP + Pyruvate <=> ADP + Phosphoenolpyruvate (R00200, EC 2.7.1.40). Catalysed by pyruvate kinase: pyk (DKL56_03655).
  Dimethylallyl diphosphate <=> tRNA containing 6-isopentenyladenosine. Dimethylallyl diphosphate + tRNA adenine <=> Diphosphate + tRNA containing 6-isopentenyladenosine (R01122, EC 2.5.1.75). Catalysed by tRNA dimethylallyltransferase: DKL56_04960.
  Menaquinone <=> Menaquinol. Menaquinone + H+ + NADH <=> Menaquinol + NAD+ (R02964, EC 1.6.5.2). Catalysed by NAD(P)H dehydrogenase (quinone): DKL56_03695.
  Phylloquinol <=> Phylloquinone. Phylloquinone + NADH + H+ <=> Phylloquinol + NAD+ (R03816, EC 1.6.5.2). Catalysed by NAD(P)H dehydrogenase (quinone): DKL56_03695.
  (S)-2-Acetolactate <=> (R)-Acetoin. (S)-2-Acetolactate <=> (R)-Acetoin + CO2 (R02948, EC 4.1.1.5). Catalysed by acetolactate decarboxylase: budA (DKL56_06400).
  3-Phospho-D-glycerate <=> 3-Phospho-D-glyceroyl phosphate. ATP + 3-Phospho-D-glycerate <=> ADP + 3-Phospho-D-glyceroyl phosphate (R01512, EC 2.7.2.3). Catalysed by phosphoglycerate kinase: pgk (DKL56_02740).
  L-Cystathionine <=> L-Homocysteine. L-Cystathionine + H2O <=> L-Homocysteine + Ammonia + Pyruvate (R01286, EC 4.4.1.13). Catalysed by cysteine-S-conjugate beta-lyase: DKL56_07590.
  2-Oxo-5-methylthiopentanoic acid <=> Homomethionine. 2-Oxo-5-methylthiopentanoic acid + L-Amino acid <=> Homomethionine + 2-Oxo acid (R08622, EC 2.6.1.-). Catalysed by branched-chain amino acid aminotransferase: DKL56_07645.
  2-Phospho-D-glycerate <=> Phosphoenolpyruvate. 2-Phospho-D-glycerate <=> Phosphoenolpyruvate + H2O (R00658, EC 4.2.1.11). Catalysed by enolase 1/2/3: DKL56_04410.
  2-Phospho-D-glycerate <=> 3-Phospho-D-glycerate (R01518, EC 5.4.2.11). Catalysed by 2,3-bisphosphoglycerate-dependent phosphoglycerate mutase: DKL56_05760, DKL56_07045.
  Ammonia <=> L-Glutamine. L-Glutamine + H2O <=> L-Glutamate + Ammonia (R00256, EC 6.3.5.5). Catalysed by carbamoyl-phosphate synthase large subunit: DKL56_03910, DKL56_04905; carbamoyl-phosphate synthase small subunit: DKL56_03915, DKL56_04910.
  L-Proline <=> (S)-1-Pyrroline-5-carboxylate. L-Proline + NAD+ <=> (S)-1-Pyrroline-5-carboxylate + NADH + H+ (R01248, EC 1.5.1.2). Catalysed by pyrroline-5-carboxylate reductase: proC (DKL56_00315).
  L-Proline <=> (S)-1-Pyrroline-5-carboxylate. L-Proline + NADP+ <=> (S)-1-Pyrroline-5-carboxylate + NADPH + H+ (R01251, EC 1.5.1.2). Catalysed by pyrroline-5-carboxylate reductase: proC.
  ATP + Glycerol <=> ADP + sn-Glycerol 3-phosphate (R00847, EC 2.7.1.30). Catalysed by glycerol kinase: glpK (DKL56_03010), glpK (DKL56_07345).
  Phosphatidate <=> CDP-diacylglycerol. CTP + Phosphatidate <=> Diphosphate + CDP-diacylglycerol (R01799, EC 2.7.7.41). Catalysed by phosphatidate cytidylyltransferase: DKL56_04515.
  Phosphatidate <=> 1-Acyl-sn-glycerol 3-phosphate. Phosphatidate + CoA <=> 1-Acyl-sn-glycerol 3-phosphate + Acyl-CoA (R02241, EC 2.3.1.51). Catalysed by 1-acyl-sn-glycerol-3-phosphate acyltransferase: DKL56_04565.
  1,2-Diacyl-sn-glycerol <=> Phosphatidate. ATP + 1,2-Diacyl-sn-glycerol <=> ADP + Phosphatidate (R02240, EC 2.7.1.107). Catalysed by diacylglycerol kinase (ATP): DKL56_02200.
  sn-Glycerol 3-phosphate <=> Glycerone phosphate. sn-Glycerol 3-phosphate + NAD+ <=> Glycerone phosphate + NADH + H+ (R00842, EC 1.1.1.94). Catalysed by glycerol-3-phosphate dehydrogenase (NAD(P)+): DKL56_02640.
  sn-Glycerol 3-phosphate <=> Glycerone phosphate. sn-Glycerol 3-phosphate + NADP+ <=> Glycerone phosphate + NADPH + H+ (R00844, EC 1.1.1.94). Catalysed by glycerol-3-phosphate dehydrogenase (NAD(P)+): DKL56_02640.
  sn-Glycerol 3-phosphate <=> Glycerone phosphate. sn-Glycerol 3-phosphate + Oxygen <=> Glycerone phosphate + Hydrogen peroxide (R00846, EC 1.1.3.21). Catalysed by alpha-glycerophosphate oxidase: DKL56_03015.
  sn-Glycerol 3-phosphate <=> 1-Acyl-sn-glycerol 3-phosphate. Acyl phosphate + sn-Glycerol 3-phosphate <=> 1-Acyl-sn-glycerol 3-phosphate + Orthophosphate (R12241, EC 2.3.1.275). Catalysed by acyl phosphate:glycerol-3-phosphate acyltransferase: plsY (DKL56_03855), DKL56_06750.
  D-Ribulose 5-phosphate <=> D-Xylulose 5-phosphate (R01529, EC 5.1.3.1). Catalysed by ribulose-phosphate 3-epimerase: rpe (DKL56_04740).
  D-Fructose 6-phosphate <=> D-Fructose 1,6-bisphosphate. ATP + D-Fructose 6-phosphate <=> ADP + D-Fructose 1,6-bisphosphate (R00756, EC 2.7.1.11). Catalysed by 6-phosphofructokinase 1: pfkA (DKL56_03650).
  D-Fructose 1,6-bisphosphate <=> Glycerone phosphate + D-Glyceraldehyde 3-phosphate (R01068, EC 4.1.2.13). Catalysed by fructose-bisphosphate aldolase, class II: fba (DKL56_05295).
  D-Glyceraldehyde 3-phosphate <=> Glycerone phosphate (R01015, EC 5.3.1.1). Catalysed by triosephosphate isomerase (TIM): DKL56_02745.
  D-Glyceraldehyde 3-phosphate <=> 3-Phospho-D-glyceroyl phosphate. D-Glyceraldehyde 3-phosphate + Orthophosphate + NAD+ <=> 3-Phospho-D-glyceroyl phosphate + NADH + H+ (R01061, EC 1.2.1.12). Catalysed by glyceraldehyde 3-phosphate dehydrogenase (phosphorylating): gap (DKL56_02735), gap (DKL56_07360).
  D-Ribose 5-phosphate <=> 5-Phospho-alpha-D-ribose 1-diphosphate. ATP + D-Ribose 5-phosphate <=> AMP + 5-Phospho-alpha-D-ribose 1-diphosphate (R01049, EC 2.7.6.1). Catalysed by ribose-phosphate pyrophosphokinase: DKL56_00665, DKL56_06530.
  D-Ribose 5-phosphate <=> D-Ribulose 5-phosphate (R01056, EC 5.3.1.6). Catalysed by ribose 5-phosphate isomerase A: DKL56_01995.
  2,3,4,5-Tetrahydrodipicolinate <=> N-Acetyl-L-2-amino-6-oxopimelate. 2,3,4,5-Tetrahydrodipicolinate + Acetyl-CoA + H2O <=> N-Acetyl-L-2-amino-6-oxopimelate + CoA (R04364, EC 2.3.1.89). Catalysed by tetrahydrodipicolinate N-acetyltransferase: dapD (DKL56_07510).
  (S)-Malate <=> Fumarate. (S)-Malate <=> Fumarate + H2O (R01082, EC 4.2.1.2). Catalysed by fumarate hydratase, class II: DKL56_04255.
  D-Glucose 1-phosphate <=> alpha-D-Glucose 6-phosphate (R00959, EC 5.4.2.2). Catalysed by phosphoglucomutase: DKL56_02650.
  alpha-D-Glucose 6-phosphate <=> beta-D-Glucose 6-phosphate (R02739, EC 5.3.1.9). Catalysed by glucose-6-phosphate isomerase: DKL56_03055.
  beta-D-Glucose 6-phosphate <=> D-Glucono-1,5-lactone 6-phosphate. beta-D-Glucose 6-phosphate + NADP+ <=> D-Glucono-1,5-lactone 6-phosphate + NADPH + H+ (R02736, EC 1.1.1.363, 1.1.1.49). Catalysed by glucose-6-phosphate 1-dehydrogenase: DKL56_05465.
  D-Glucono-1,5-lactone 6-phosphate <=> 6-Phospho-D-gluconate. D-Glucono-1,5-lactone 6-phosphate + H2O <=> 6-Phospho-D-gluconate (R02035, EC 3.1.1.31). Catalysed by 6-phosphogluconolactonase: DKL56_02510.
  6-Phospho-D-gluconate <=> D-Ribulose 5-phosphate. 6-Phospho-D-gluconate + NADP+ <=> D-Ribulose 5-phosphate + CO2 + NADPH + H+ (R01528, EC 1.1.1.44). Catalysed by 6-phosphogluconate dehydrogenase: DKL56_07815.
  6-Phospho-D-gluconate <=> D-Ribulose 5-phosphate. 6-Phospho-D-gluconate + NAD+ <=> D-Ribulose 5-phosphate + CO2 + NADH + H+ (R10221, EC 1.1.1.343). Catalysed by 6-phosphogluconate dehydrogenase: DKL56_07815.
  beta-D-Glucose 6-phosphate <=> D-Glucono-1,5-lactone 6-phosphate. beta-D-Glucose 6-phosphate + NAD+ <=> D-Glucono-1,5-lactone 6-phosphate + NADH + H+ (R10907, EC 1.1.1.363). Catalysed by glucose-6-phosphate 1-dehydrogenase: DKL56_05465.
  alpha-D-Glucose 6-phosphate <=> beta-D-Fructose 6-phosphate (R02740, EC 5.3.1.9). Catalysed by glucose-6-phosphate isomerase: DKL56_03055.
  alpha-D-Glucose 6-phosphate <=> D-Fructose 6-phosphate (R13199, EC 5.3.1.9). Catalysed by glucose-6-phosphate isomerase: DKL56_03055.
  D-Glucose 1-phosphate <=> D-Glucose 6-phosphate (R08639, EC 5.4.2.2). Catalysed by phosphoglucomutase: DKL56_02650.
  D-Glucose 6-phosphate <=> D-Fructose 6-phosphate (R00771, EC 5.3.1.9). Catalysed by glucose-6-phosphate isomerase: DKL56_03055.
  Penicillin <=> 6-Aminopenicillanate. Penicillin + H2O <=> Carboxylate + 6-Aminopenicillanate (R02170, EC 3.5.1.11). Catalysed by penicillin V amidase: DKL56_02205.
  Penicillin <=> Penicilloic acid. Penicillin + H2O <=> Penicilloic acid (R06363, EC 3.5.2.6). Catalysed by beta-lactamase class A: DKL56_01175.
  AMP <=> ADP. ATP + AMP <=> 2 ADP (R00127, EC 2.7.4.3). Catalysed by adenylate kinase: DKL56_06045.
  IMP <=> Xanthosine 5'-phosphate. IMP + NAD+ + H2O <=> Xanthosine 5'-phosphate + NADH + H+ (R01130, EC 1.1.1.205). Catalysed by IMP dehydrogenase: DKL56_02885.
  Xanthosine 5'-phosphate <=> Xanthine. Xanthosine 5'-phosphate + Diphosphate <=> Xanthine + 5-Phospho-alpha-D-ribose 1-diphosphate (R02142, EC 2.4.2.22, 2.4.2.8). Catalysed by hypoxanthine phosphoribosyltransferase: hpt (DKL56_01880); xanthine phosphoribosyltransferase: DKL56_06415.
  L-Asparagine <=> L-Aspartate. ATP + L-Aspartate + Ammonia <=> AMP + Diphosphate + L-Asparagine (R00483, EC 6.3.1.1). Catalysed by aspartate--ammonia ligase: DKL56_00625.
  L-Asparagine <=> L-Aspartate. L-Asparagine + H2O <=> L-Aspartate + Ammonia (R00485, EC 3.5.1.1). Catalysed by L-asparaginase: DKL56_07015.
  L-Asparagine <=> L-Aspartate. ATP + L-Aspartate + L-Glutamine + H2O <=> AMP + Diphosphate + L-Asparagine + L-Glutamate (R00578, EC 6.3.5.4). Catalysed by asparagine synthase (glutamine-hydrolysing): asnB (DKL56_07150).
  (S)-Lactate <=> Pyruvate. (S)-Lactate + NAD+ <=> Pyruvate + NADH + H+ (R00703, EC 1.1.1.27). Catalysed by L-lactate dehydrogenase: DKL56_01055, DKL56_04245, DKL56_06330.
  L-Leucine <=> 4-Methyl-2-oxopentanoate. L-Leucine + 2-Oxoglutarate <=> 4-Methyl-2-oxopentanoate + L-Glutamate (R01090, EC 2.6.1.42). Catalysed by branched-chain amino acid aminotransferase: DKL56_07645.
  Apo-[acyl-carrier protein] <=> Acyl-carrier protein. CoA + Apo-[acyl-carrier protein] <=> Adenosine 3',5'-bisphosphate + Acyl-carrier protein (R01625, EC 2.7.8.7). Catalysed by holo-[acyl-carrier protein] synthase: DKL56_06290.
  N6-Acetyl-LL-2,6-diaminoheptanedioate <=> LL-2,6-Diaminoheptanedioate. N6-Acetyl-LL-2,6-diaminoheptanedioate + H2O <=> Acetate + LL-2,6-Diaminoheptanedioate (R02733, EC 3.5.1.47). Catalysed by N-acetyldiaminopimelate deacetylase: DKL56_07505.
  1-(5'-Phosphoribosyl)-5-amino-4-(N-succinocarboxamide)-imidazole <=> 1-(5'-Phosphoribosyl)-5-amino-4-imidazolecarboxamide. 1-(5'-Phosphoribosyl)-5-amino-4-(N-succinocarboxamide)-imidazole <=> Fumarate + 1-(5'-Phosphoribosyl)-5-amino-4-imidazolecarboxamide (R04559, EC 4.3.2.2). Catalysed by adenylosuccinate lyase: DKL56_07385.
  Links Sinigrin and Sinigrin-6-phosphate. Sinigrin + Protein N(pi)-phospho-L-histidine <=> Sinigrin-6-phosphate + Protein histidine (R13791, EC 2.7.1.-). Catalysed by beta-glucoside PTS system EIICBA component: DKL56_00205, DKL56_02025, DKL56_03155, DKL56_06385, DKL56_07255.
  UDP-glucose <=> D-Glucose 1-phosphate. UTP + D-Glucose 1-phosphate <=> Diphosphate + UDP-glucose (R00289, EC 2.7.7.9). Catalysed by UTP--glucose-1-phosphate uridylyltransferase: galU (DKL56_02380).
  D-Fructose <=> D-Fructose 6-phosphate. ATP + D-Fructose <=> ADP + D-Fructose 6-phosphate (R00760, EC 2.7.1.4). Catalysed by fructokinase: DKL56_06440.
  Sucrose <=> D-Fructose. Sucrose + H2O <=> D-Fructose + D-Glucose (R00801, EC 3.2.1.26). Catalysed by beta-fructofuranosidase: DKL56_00495, DKL56_06450.
  Sinigrin-6-phosphate + H2O <=> Allyl isothiocyanate + Sulfate + D-Glucose 6-phosphate (R13792, EC 3.2.1.86). Catalysed by 6-phospho-beta-glucosidase: DKL56_01960, DKL56_03100, DKL56_03150, DKL56_05390, DKL56_05825, DKL56_06375, DKL56_06585, DKL56_07245, DKL56_07250.

[Other genes on the map]
  DKL56_04710: phosphate acyltransferase PlsX [K03621; EC 2.3.1.274]

[Modules complete in this genome]
  C10-C20 isoprenoid biosynthesis, bacteria (M00364)
